One subsystem of Mycobacterium_fortuitum_subsp_fortuitum_DSM_46621 (opencobra/cobratoolbox), a genome-scale metabolic model of Mycolicibacterium fortuitum: 32 reactions and 38 genes.

reaction | equation | compartment | EC | gene rule | PMID
1-Pyrroline-4-hydroxy-2-carboxylate aminohydrolase (decyclizing) | 1-Pyrroline-4-hydroxy-2-carboxylate + Water + proton <-> 2,5-Dioxopentanoate + Ammonium | cytosol | - | g.25575.CDS.1896 | -
Trans-aconitate methyltransferase | trans-Aconitate + S-Adenosyl-L-methionine -> E-3-carboxy-2-pentenedioate 6-methyl ester + S-Adenosyl-L-homocysteine | cytosol | 2.1.1.144 | g.25575.CDS.671 | -
acetylornithine transaminase | N(2)-acetyl-L-ornithine + 2-Oxoglutarate <-> 2-acetamido-5-oxopentanoate + L-glutamate(1-) | cytosol | 2.6.1.11 | 1214102.3.peg.3766 or 1214102.3.peg.4938 | -
glutamate 5-kinase | ATP + L-glutamate(1-) -> ADP + L-Glutamate 5-phosphate | cytosol | 2.7.2.11 | 1214102.3.peg.4788 | -
Glutamate-5-semialdehyde dehydrogenase, reversible | L-Glutamate 5-phosphate + proton + Nicotinamide adenine dinucleotide phosphate - reduced <-> L-Glutamate 5-semialdehyde + Nicotinamide adenine dinucleotide phosphate + hydrogenphosphate | cytosol | - | 1214102.3.peg.4779 | -
ornithine transacetylase | N(2)-acetyl-L-ornithine + L-glutamate(1-) <-> N-acetyl-L-glutamate(2-) + Ornithine | cytosol | 2.3.1.35 | 1214102.3.peg.2160 or 1214102.3.peg.3768 | -
acetylglutamate kinase | N-acetyl-L-glutamate(2-) + ATP -> N-acetyl-L-gamma-glutamyl phosphate(3-) + ADP | cytosol | 2.7.2.8 | 1214102.3.peg.3767 | -
putative succinylornthine synthesis (hypothetical reaction) | Ornithine + Succinate -> Water + N2-Succinyl-L-ornithine | cytosol | - | - | -
N-succinyl-L-ornithine transcarbamylase | Carbamoyl phosphate + N2-Succinyl-L-ornithine -> hydrogenphosphate + N-succinyl-L-citrulline | cytosol | - | - | -
N-succinyl-L-citrulline desuccinylase (spontaneous) | Water + N-succinyl-L-citrulline -> L-citrulline + proton + Succinate | cytosol | - | - | -
ornithine transaminase | 2-Oxoglutarate + Ornithine -> L-Glutamate 5-semialdehyde + L-glutamate(1-) | cytosol | 2.6.1.13 | g.25575.CDS.4672 | -
allophanate hydrolase | Allophanate + Water + 3 proton -> 2 carbon dioxide + 2 Ammonium | cytosol | 3.5.1.54 | g.25575.CDS.1319 or (g.25575.CDS.2595 and g.25575.CDS.2735) | -
amidase | 4-Guanidinobutanamide + Water -> 4-Guanidinobutanoate + Ammonium | cytosol | 3.5.1.4 | g.25575.CDS.2394 or g.25575.CDS.4074 | -
amidase | Water + 2-Phenylacetamide -> Ammonium + phenylacetate | cytosol | 3.5.1.11, 3.5.1.4 | g.25575.CDS.4074 or g.25575.CDS.2394 | -
amidase | Acetamide + Water -> acetate + Ammonium | cytosol | 3.5.1.4 | g.25575.CDS.2394 or g.25575.CDS.4074 | -
amidase | Acrylamide + Water -> acrylate + Ammonium | cytosol | 3.5.1.4 | g.25575.CDS.2394 or g.25575.CDS.4074 | -
Arginine deiminase | L-argininium(1+) + Water -> L-citrulline + Ammonium | cytosol | - | g.25575.CDS.3693 or g.25575.CDS.3693 | -
arginine decarboxylase | L-argininium(1+) + proton -> agmatinium(2+) + carbon dioxide | cytosol | 4.1.1.19 | g.25575.CDS.5273 | -
Agmantine deiminase | agmatinium(2+) + Water -> N-Carbamoylputrescine + Ammonium | cytosol | - | g.25575.CDS.2208 | -
agmatinase | agmatinium(2+) + Water -> Putrescine + Urea | cytosol | 3.5.3.11 | g.25575.CDS.831 | -
urease | Water + 2 proton + Urea -> carbon dioxide + 2 Ammonium | cytosol | 3.5.1.5 | (g.25575.CDS.2676 and g.25575.CDS.2928 and g.25575.CDS.2814) or (g.25575.CDS.2393 and g.25575.CDS.2312 and g.25575.CDS.2514 and unknown gene) or g.25575.CDS.2492 | -
Carbamate kinase | ATP + carbon dioxide + Ammonium -> ADP + Carbamoyl phosphate + 2 proton | cytosol | - | - | -
N-acetylornithine carbamoyltransferase | N(2)-acetyl-L-ornithine + Carbamoyl phosphate -> N-Acetyl-L-citrulline + hydrogenphosphate | cytosol | - | 1214102.3.peg.3765 | -
L-Erythro-4-Hydroxyglutamate:2-Oxoglutarate Aminotransferase | 2-Oxoglutarate + erythro-4-hydroxy-L-glutamate(1-) -> 4-hydroxy-2-oxoglutarate(2-) + L-glutamate(1-) | cytosol | 2.6.1.23 | g.25575.CDS.294 or g.25575.CDS.793 or g.25575.CDS.244 or g.25575.CDS.4474 or g.25575.CDS.2155 or g.25575.CDS.5535 | -
gamma-glutamyl-gamma aminobutyric acid dehydrogenase | gamma-glutamyl-gamma-butyraldehyde + Water + Nicotinamide adenine dinucleotide phosphate <-> gamma-glutamyl-gamma aminobutyric acid + 2 proton + Nicotinamide adenine dinucleotide phosphate - reduced | cytosol | 1.2.1.- | g.25575.CDS.2894 | -
Gamma-glutamyl-gamma aminobutyric acid dehydrogenase, NAD | gamma-glutamyl-gamma-butyraldehyde + Water + Nicotinamide adenine dinucleotide <-> gamma-glutamyl-gamma aminobutyric acid + 2 proton + Nicotinamide adenine dinucleotide - reduced | cytosol | - | g.25575.CDS.2894 | -
5-Methylthioadenosine Phosphorylase | 5-Methylthioadenosine + hydrogenphosphate -> 5-Methylthio-5-deoxy-D-ribose 1-phosphate + Adenine | cytosol | 2.4.2.28 | g.25575.CDS.1520 | -
L-ProlineNADP+ 5-oxidoreductase | Nicotinamide adenine dinucleotide phosphate + L-proline <-> 1-Pyrroline-5-carboxylate + 2 proton + Nicotinamide adenine dinucleotide phosphate - reduced | cytosol | - | 1214102.3.peg.1762 | -
L-ProlineNAD+ 5-Oxidoreductase | Nicotinamide adenine dinucleotide + L-proline -> 1-Pyrroline-5-carboxylate + 2 proton + Nicotinamide adenine dinucleotide - reduced | cytosol | 1.5.1.2, 1.5.99.8 | g.25575.CDS.1239 | -
Proline Dehydrogenase | Flavin adenine dinucleotide oxidized + L-proline -> 1-Pyrroline-5-carboxylate + Flavin adenine dinucleotide reduced + proton | cytosol | 1.5.-.-, 1.5.99.8 | g.25575.CDS.1578 | -
Proline dehydrogenase (trans-4-Hydroxy-L-proline) | trans-4-hydroxy-L-proline + Flavin adenine dinucleotide oxidized <-> L-1-Pyrroline-3-hydroxy-5-carboxylate + Flavin adenine dinucleotide reduced + proton | cytosol | - | g.25575.CDS.1578 | -
Succinylarginine dihydrolase | 2 Water + 2 proton + N2-Succinyl-L-arginine -> carbon dioxide + 2 Ammonium + N2-Succinyl-L-ornithine | cytosol | 3.5.3.23 | g.25575.CDS.3693 | -

Genes: g.25575.CDS.1896, 1214102.3.peg.3767, 1214102.3.peg.3765, g.25575.CDS.671, 1214102.3.peg.3766, 1214102.3.peg.4938, g.25575.CDS.2208, g.25575.CDS.831, g.25575.CDS.1319, g.25575.CDS.2595, g.25575.CDS.2735, g.25575.CDS.2394, g.25575.CDS.4074, g.25575.CDS.3693, g.25575.CDS.5273, g.25575.CDS.294, g.25575.CDS.793, g.25575.CDS.244, g.25575.CDS.4474, g.25575.CDS.2155, g.25575.CDS.5535, 1214102.3.peg.4779, g.25575.CDS.2894, 1214102.3.peg.4788, g.25575.CDS.1520, g.25575.CDS.4672, 1214102.3.peg.2160, 1214102.3.peg.3768, 1214102.3.peg.1762, g.25575.CDS.1239, g.25575.CDS.1578, g.25575.CDS.2676, g.25575.CDS.2928, g.25575.CDS.2814, g.25575.CDS.2393, g.25575.CDS.2312, g.25575.CDS.2514, g.25575.CDS.2492

Subsystem: Arginine and proline metabolism